One subsystem of Lactobacillus casei 12A (Tjmoutinho/Lactobacillus), a genome-scale metabolic model of Lacticaseibacillus casei 12A: 5 reactions and 5 genes.
The model file names no subsystems; reactions are grouped by the subsystem or pathway that their identifiers have in BiGG, VMH, KEGG or MetaCyc, so a group may be only a fragment of its pathway.

1. dTDPglucose 4,6-hydro-lyase, EC 4.2.1.46
   dTDPglucose -> H2O + dTDP-4-oxo-6-deoxy-D-glucose  (cytosol)
   Genes: 1051650_._4_._peg_._1942

2. 1D-myo-Inositol 3-phosphate phosphohydrolase, EC 3.1.3.25
   H2O + Inositol 3-phosphate -> Phosphate + L-Inositol  (cytosol)
   Genes: 1051650_._4_._peg_._1260

3. myo-Inositol:NAD+ 2-oxidoreductase, EC 1.1.1.18
   NAD + L-Inositol <-> NADH + H+ + 2-Inosose  (cytosol)
   Genes: 1051650_._4_._peg_._210

4. ATP:streptomycin 6-phosphotransferase, EC 2.7.1.72
   ATP + Streptomycin <-> ADP + Streptomycin 6-phosphate  (cytosol)
   Genes: 1051650_._4_._peg_._1156

5. ATP:D-glucose 6-phosphotransferase, EC 2.7.1.1, 2.7.1.2
   ATP + D-Glucose <-> ADP + H+ + D-glucose-6-phosphate  (cytosol)
   Genes: 1051650_._4_._peg_._956

Subsystem: Streptomycin biosynthesis